Reactions with no subsystem in an organism or community that the file does not name
Subsystem of SRR9206456.asm1 (Gibbons-Lab/2021_microbiome_course_data), a genome-scale metabolic model of an organism or community that the file does not name. It holds 27 reactions and 21 genes.

1. Aryl alcohol dehydrogenase
   NADH + Phenylacetaldehyde <-> NAD+ + Phenylethyl alcohol  (cytosol)

2. Phosphoribosylaminoimidazole carboxylase
   5-amino-1-(5-phospho-D-ribosyl)imidazole + ATP + CO2 + H2O -> 5-Carboxyamino-1-(5-phospho-D-ribosyl)imidazole + ADP + 2 H+ + Phosphate  (cytosol)
   Genes: k141_18_21

3. Phosphoribosylaminoimidazole carboxymutase
   5-Carboxyamino-1-(5-phospho-D-ribosyl)imidazole -> 5-amino-1-(5-phospho-D-ribosyl)imidazole-4-carboxylate  (cytosol)
   Genes: k141_18_22

4. L-alanine dehydrogenase
   2 H+ + NADH + Ammonia + Pyruvate -> L-Alanine + H2O + NAD+  (cytosol)
   Genes: k141_82_4

5. Biomass reaction
   0.000223 10-Formyltetrahydrofolate + 0.513689 L-Alanine + 0.000223 S-Adenosyl-L-methionine + 0.295792 L-Arginine + 0.241055 L-Asparagine + 0.241055 L-Aspartate + 54.1248 ATP + 0.005205 Calcium + 0.005205 Chloride + 0.000576 CoA + 0.0001 Co2+ + 0.133508 CTP + 0.000709 Copper + 0.09158 L-Cysteine + 0.026166 DATP + 0.027017 DCTP + 0.027017 DGTP + 0.026166 DTTP + 0.000223 FAD + 0.006715 Fe2+ + 0.007808 Iron (Fe3+) + 0.26316 L-Glutamine + 0.26316 L-Glutamate + 0.612638 Glycine + 0.215096 GTP + 48.6015 H2O + 0.094738 L-Histidine + 0.290529 L-Isoleucine + 0.195193 Potassium + 0.450531 L-Leucine + 0.343161 L-Lysine + 0.153686 L-Methionine + 0.008675 Magnesium + 0.000223 5,10-Methylenetetrahydrofolate + 0.000691 Manganese + 0.0001 Menaquinol 8 + 0.001831 NAD+ + 0.000447 NADP+ + 0.185265 L-Phenylalanine + 0.221055 L-Proline + 0.000223 Pyridoxal 5'-phosphate + 0.000223 Riboflavin C17H20N4O6 + 0.215792 L-Serine + 0.004338 Sulfate + 0.000223 5,6,7,8-Tetrahydrofolate + 0.000223 Thiamine diphosphate + 0.253687 L-Threonine + 0.056843 L-Tryptophan + 0.137896 L-Tyrosine + 0.1 Undecaprenyl-diphospho-N-acetylmuramoyl-(N-acetylglucosamine)-L-ala-D-glu-meso-2,6-diaminopimeloyl-D-ala-D-ala + 0.144104 UTP + 0.423162 L-Valine + 0.000341 Zinc -> 53.95 ADP + 53.95 H+ + 53.9457 Phosphate + 0.773903 Diphosphate  (cytosol)

6. L-aspartate oxidase (deaminating; oxaloacetate)
   L-Aspartate + H2O + O2 -> Hydrogen peroxide + H+ + Ammonia + Oxaloacetate  (cytosol)
   Genes: k141_71_2

7. Catalase  periplasm
   2 Hydrogen peroxide -> 2 H2O + O2  (periplasm)
   Genes: k141_91_54

8. CTP synthase (NH3)
   ATP + Ammonia + UTP -> ADP + CTP + H+ + Phosphate  (cytosol)
   Genes: k141_39_22

9. FGFT
   N2-Formyl-N1-(5-phospho-D-ribosyl)glycinamide + 2 H+ + 5,6,7,8-Tetrahydrofolate -> N1-(5-Phospho-D-ribosyl)glycinamide + H2O + 5,10-Methenyltetrahydrofolate  (cytosol)
   Genes: k141_18_16 or k141_60_37

10. Fumarate reductase NADH
   Fumarate + H+ + NADH -> NAD+ + Succinate  (cytosol)
   Genes: k141_55_93

11. Aldose 1 epimerase
   D-Galactose <-> Alpha D galactose  (cytosol)
   Genes: k141_91_36

12. Galactokinase
   Alpha D galactose + ATP -> ADP + Alpha-D-Galactose 1-phosphate + H+  (cytosol)
   Genes: k141_40_79

13. Glutamine synthetase
   ATP + L-Glutamate + Ammonia -> ADP + L-Glutamine + Phosphate  (cytosol)
   Genes: k141_32_27

14. Glutamyl tRNA synthetase
   ATP + L-Glutamate + TRNA (Glu) -> AMP + L-Glutamyl-tRNA(Glu) + Diphosphate  (cytosol)
   Genes: k141_91_35

15. Glycine oxidoreductase (NADH)
   Glyoxylate + 2 H+ + NADH + Ammonia -> Glycine + H2O + NAD+  (cytosol)
   Genes: k141_82_4

16. Histidinol dehydrogenase
   L-Histidinol + NAD+ -> 2 H+ + L-Histidinal + NADH  (cytosol)
   Genes: k141_44_29

17. Histidinal dehydrogenase
   H2O + L-Histidinal + NAD+ -> H+ + L-Histidine + NADH  (cytosol)
   Genes: k141_44_29

18. 2C-methyl-D-erythritol 2,4 cyclodiphosphate dehydratase (FRDX)
   2-C-methyl-D-erythritol 2,4-cyclodiphosphate + 2 Reduced ferredoxin + H+ -> 2 Oxidized ferredoxin + 1-hydroxy-2-methyl-2-(E)-butenyl 4-diphosphate + H2O  (cytosol)
   Genes: k141_49_186

19. NADH peroxidase, EC 1.11.1.1
   Hydrogen peroxide + H+ + NADH -> 2 H2O + NAD+  (cytosol)
   Genes: k141_49_191 and k141_49_192

20. NADH oxidase, EC 1.6.3.1, 1.6.3.3
   H+ + NADH + O2 -> Hydrogen peroxide + NAD+  (cytosol)
   Genes: k141_82_20

21. PDC
   2-(alpha-Hydroxyethyl)thiamine diphosphate <-> Acetaldehyde + Thiamine diphosphate  (cytosol)

22. Pyruvate acetaldehydetransferase (decarboxylating)
   2 H+ + Pyruvate + Thiamine diphosphate -> 2-(alpha-Hydroxyethyl)thiamine diphosphate + CO2  (cytosol)
   Genes: k141_26_31

23. 2-aceto-2-hydroxybutanoate synthase
   2-(alpha-Hydroxyethyl)thiamine diphosphate + 2-Oxobutanoate -> (S)-2-Aceto-2-hydroxybutanoate + H+ + Thiamine diphosphate  (cytosol)
   Genes: k141_26_31

24. Acetolactate synthase
   2-(alpha-Hydroxyethyl)thiamine diphosphate + Pyruvate -> (S)-2-Acetolactate + H+ + Thiamine diphosphate  (cytosol)
   Genes: k141_26_31

25. Phosphonate hydrogenase (periplasm)
   H2O + Phosphonate -> Hydrogen + Phosphate  (periplasm)
   Genes: k141_91_29

26. Prenyl transferase
   Farnesyl diphosphate + 4 Isopentenyl diphosphate -> All-trans-Heptaprenyl diphosphate + 4 Diphosphate  (cytosol)
   Genes: k141_69_9

27. Urease
   H2O + Urea -> CO2 + 2 Ammonia  (cytosol)

Genes: k141_26_31, k141_18_21, k141_18_22, k141_82_4, k141_71_2, k141_91_54, k141_39_22, k141_18_16, k141_60_37, k141_55_93, k141_40_79, k141_91_36, k141_32_27, k141_91_35, k141_44_29, k141_49_186, k141_49_191, k141_49_192, k141_82_20, k141_91_29, k141_69_9